Cardiolipin Biosynthesis CL(16:0/a-21:0/a-21:0/25:0) (SMP0282862)

Organism: Mus musculus
Category: Metabolite Pathway / Metabolic

Reactions among these elements:
1. Dihydroxyacetone phosphate + NADH => Glycerol 3-phosphate + NAD; catalyst: Glycerol-3-phosphate dehydrogenase [NAD(+)], cytoplasmic (Gpd1)

Proteins:
Glycerol-3-phosphate dehydrogenase [NAD(+)], cytoplasmic (Gpd1, P13707); Glycerol-3-phosphate dehydrogenase [NAD(+)], cytoplasmic (Gpd1, Q5DTS5); 1-Acyl-sn-glycerol-3-phosphate acyltransferase epsilon (Agpat5, Q9D1E8); 1-acyl-sn-glycerol-3-phosphate acyltransferase epsilon (Agpat5, Q8CGN6); Phosphatidate cytidylyltransferase 2 (Cds2, Q99L43); Phosphatidate cytidylyltransferase 2 (Cds2, Q6NSU1); CDP-diacylglycerol--glycerol-3-phosphate 3-phosphatidyltransferase, mitochondrial (Pgs1, Q8BHF7); CDP-diacylglycerol--glycerol-3-phosphate 3-phosphatidyltransferase, mitochondrial (Pgs1, Q8R4R7); Phosphatidylglycerophosphatase and protein-tyrosine phosphatase 1 (Ptpmt1, Q66GT5); Phosphatidylglycerophosphatase and protein-tyrosine phosphatase 1 (Ptpmt1, Q9D622); Glycerol-3-phosphate acyltransferase

Genes in the diagram:
Gpam

Metabolites:
Anteisoheneicosanoyl-CoA; Coenzyme A; Cytidine monophosphate; Cytidine triphosphate; Dihydroxyacetone phosphate; Glycerol 3-phosphate; Hydrogen Ion; LysoPA(16:0/0:0); NAD; NADH; PG(16:0/16:0); Phosphate; Pyrophosphate; Water

Description:
Cardiolipin (CL) is an important component of the inner mitochondrial membrane where it constitutes about 20% of the total lipid composition. It is essential for the optimal function of numerous enzymes that are involved in mitochondrial energy metabolism (Wikipedia). Cardiolipin biosynthesis occurs mainly in the mitochondria, but there also exists an alternative synthesis route for CDP-diacylglycerol that takes place in the endoplasmic reticulum. This second route may supplement this pathway. All membrane-localized enzymes are coloured dark green in the image. First, dihydroxyacetone phosphate (or glycerone phosphate) from glycolysis is used by the cytosolic enzyme glycerol-3-phosphate dehydrogenase [NAD(+)] to synthesize sn-glycerol 3-phosphate. Second, the mitochondrial outer membrane enzyme glycerol-3-phosphate acyltransferase esterifies an acyl-group to the sn-1 position of sn-glycerol 3-phosphate to form 1-acyl-sn-glycerol 3-phosphate (lysophosphatidic acid or LPA). Third, the enzyme 1-acyl-sn-glycerol-3-phosphate acyltransferase converts LPA into phosphatidic acid (PA or 1,2-diacyl-sn-glycerol 3-phosphate) by esterifying an acyl-group to the sn-2 position of the glycerol backbone. PA is then transferred to the inner mitochondrial membrane to continue cardiolipin synthesis. Fourth, magnesium-dependent phosphatidate cytidylyltransferase catalyzes the conversion of PA into CDP-diacylglycerol. Fifth, CDP-diacylglycerol--glycerol-3-phosphate 3-phosphatidyltransferase synthesizes phosphatidylglycerophosphate (PGP). Sixth, phosphatidylglycerophosphatase and protein-tyrosine phosphatase dephosphorylates PGP to form phosphatidylglycerol (PG). Last, cardiolipin synthase catalyzes the synthesis of cardiolipin by transferring a phosphatidyl group from a second CDP-diacylglycerol to PG. It requires a divalent metal cation cofactor.

References:
PMID 3027100, PMID 3755721, PMID 3015943, PMID 1721057, PMID 16682971, PMID 16141072